One subsystem of EMBL GEMs Prevotella aff ruminicola Tc2 24 TC2 24, a genome-scale metabolic model of Prevotella aff ruminicola Tc2 24 TC2 24: 76 reactions and 67 genes.
The model file names no subsystems; reactions are grouped by the subsystem or pathway that their identifiers have in BiGG, VMH, KEGG or MetaCyc, so a group may be only a fragment of its pathway.

1. S-Propane-1,2-diol facilitated transport
   (S)-Propane-1,2-diol [extracellular space] <=> (S)-Propane-1,2-diol [cytosol]

2. 5-dehydro-D-gluconate reductase, EC 1.1.1.69
   5-Dehydro-D-gluconate + H+ + NADPH <=> D-Gluconate + NADP+  (cytosol)
   Genes: WP_091901777.1

3. Arabinose-5-phosphate isomerase, EC 5.3.1.13
   D-Ribulose 5-phosphate <=> D-Arabinose 5-phosphate  (cytosol)
   Genes: WP_091899778.1

4. N-acetylmuramate 6-phosphate hydrolase, EC 4.2.1.126
   N-acetylmuramate 6-phosphate + H2O => N-Acetyl-D-glucosamine 6-phosphate + D-Lactate  (cytosol)
   Genes: WP_091915179.1

5. N-Acetylneuraminate lyase, EC 4.1.3.3
   N-Acetylneuraminate => N-Acetyl-D-mannosamine + Pyruvate  (cytosol)

6. Altronate hydrolase, EC 4.2.1.7
   D-Altronate => 2-Dehydro-3-deoxy-D-gluconate + H2O  (cytosol)
   Genes: WP_091914178.1

7. 2-dehydro-3-deoxygluconokinase, EC 2.7.1.45
   2-Dehydro-3-deoxy-D-gluconate + ATP => 2-Dehydro-3-deoxy-D-gluconate 6-phosphate + ADP + H+  (cytosol)
   Genes: WP_091899331.1

8. L-fucose isomerase, EC 5.3.1.3
   D Arabinose <=> D-Ribulose  (cytosol)
   Genes: WP_091915210.1

9. L-arabinose isomerase, EC 5.3.1.4
   L-Arabinose <=> L-Ribulose  (cytosol)
   Genes: WP_091899251.1

10. L-ribulokinase (L-ribulose), EC 2.7.1.16
   ATP + L-Ribulose => ADP + H+ + L-Ribulose 5-phosphate  (cytosol)
   Genes: WP_091914045.1

11. L-ribulose-phosphate 4-epimerase, EC 5.1.3.4
   L-Ribulose 5-phosphate <=> D-Xylulose 5-phosphate  (cytosol)
   Genes: WP_091899252.1

12. 3,5-cyclic-nucleotide phosphodiesterase
   H2O + Cyclic diguanosine monophosphate => H+ + 5-Phosphoguanylyl(3->5)guanosine  (cytosol)
   Genes: WP_091899317.1 or WP_091901615.1

13. D(-)-tartrate dehydratase, EC 4.2.1.81
   D-tartrate => H2O + Oxaloacetate  (cytosol)
   Genes: WP_091916623.1

14. Glycerol-3-phosphate dehydrogenase (NADP), EC 1.1.1.94
   Glycerol 3-phosphate + NADP+ <=> Dihydroxyacetone phosphate + H+ + NADPH  (cytosol)
   Genes: WP_091900906.1

15. Rhamnulose-1-phosphate aldolase, EC 4.1.2.19
   L-Rhamnulose 1-phosphate <=> Dihydroxyacetone phosphate + L-Lactaldehyde  (cytosol)
   Genes: WP_091900958.1

16. Tagatose-bisphosphate aldolase, EC 4.1.2.40
   D-Tagatose 1,6-biphosphate <=> Dihydroxyacetone phosphate + Glyceraldehyde 3-phosphate  (cytosol)

17. Lactaldehyde dehydrogenase, EC 1.2.1.22
   H2O + L-Lactaldehyde + NAD+ => 2 H+ + L-Lactate + NADH  (cytosol)

18. Glycerol-3-phosphatase, EC 3.1.3.21
   Glycerol 3-phosphate + H2O => Glycerol + Phosphate  (cytosol)
   Genes: WP_091917091.1

19. Glucosamine-6-phosphate deaminase, EC 3.5.99.6
   D-Glucosamine 6-phosphate + H2O => D-Fructose 6-phosphate + Ammonium  (cytosol)
   Genes: WP_091900692.1

20. D-fructose 6-phosphate phosphatase
   D-Fructose 6-phosphate + H2O => D-Fructose + Phosphate  (cytosol)
   Genes: WP_091917091.1

21. Hexokinase (D-fructose:ATP), EC 2.7.1.4
   ATP + D-Fructose => ADP + D-Fructose 6-phosphate + H+  (cytosol)
   Genes: WP_091916898.1

22. Mannose-6-phosphate isomerase, EC 5.3.1.8
   D-Mannose 6-phosphate <=> D-Fructose 6-phosphate  (cytosol)
   Genes: WP_091899667.1 or WP_091899814.1 or WP_091915698.1

23. Xylose isomerase, EC 5.3.1.5
   D-Glucose <=> D-Fructose  (cytosol)
   Genes: WP_091899670.1

24. A-galactosidase (melibiose), EC 3.2.1.22
   H2O + Melibiose => D-Galactose + D-Glucose  (cytosol)
   Genes: WP_091915273.1 or WP_091916899.1

25. Galactokinase, EC 2.7.1.6
   ATP + D-Galactose <=> ADP + Alpha-D-Galactose 1-phosphate + H+  (cytosol)
   Genes: WP_091899255.1

26. UDPglucose--hexose-1-phosphate uridylyltransferase, EC 2.7.7.12
   Alpha-D-Galactose 1-phosphate + UDPglucose <=> D-Glucose 1-phosphate + UDPgalactose  (cytosol)

27. Phosphoglucomutase, EC 5.4.2.5
   D-Glucose 1-phosphate <=> D-Glucose 6-phosphate  (cytosol)
   Genes: WP_091899586.1 or WP_091900908.1 or WP_091915077.1

28. UDPglucose 4-epimerase, EC 5.1.3.2
   UDPglucose <=> UDPgalactose  (cytosol)
   Genes: WP_091899357.1 or WP_091901516.1 or WP_091916474.1 or WP_091916846.1

29. Galactitol-1-phosphate dehydrogenase, EC 1.1.1.251, 1.1.1.
   Galactitol 1-phosphate + NAD+ <=> H+ + NADH + D-Tagatose 6-phosphate  (cytosol)

30. Phosphofructokinase, EC 2.7.1.56
   ATP + D-Tagatose 6-phosphate => ADP + H+ + D-Tagatose 1,6-biphosphate  (cytosol)
   Genes: WP_091899438.1

31. Glucuronate isomerase (D-glucuronate), EC 5.3.1.12
   D-Glucuronate <=> D-Fructuronate  (cytosol)
   Genes: WP_091914608.1

32. Mannonate oxidoreductase, EC 1.1.1.57
   D-Mannonate + NAD+ <=> D-Fructuronate + H+ + NADH  (cytosol)
   Genes: WP_091914477.1

33. Glucuronate isomerase (D-galacturonate), EC 5.3.1.12
   D-Galacturonate <=> D-Tagaturonate  (cytosol)
   Genes: WP_091914608.1

34. Tagaturonate reductase, EC 1.1.1.58
   D-Altronate + NAD+ <=> H+ + NADH + D-Tagaturonate  (cytosol)
   Genes: WP_091914479.1

35. Hydroxypyruvate reductase (NADH), EC 1.1.1.81
   H+ + Hydroxypyruvate + NADH => (R)-Glycerate + NAD+  (cytosol)
   Genes: WP_091899404.1 or WP_091916953.1

36. Ketoinositol reductase
   Myo-Inositol + NADP+ <=> H+ + NADPH + 2-Inosose  (cytosol)
   Genes: WP_091914083.1

37. B-galactosidase, EC 3.2.1.23
   H2O + Lactose => D-Galactose + D-Glucose  (cytosol)
   Genes: WP_091914580.1 or WP_091914802.1 or WP_091914809.1 or WP_091915312.1 or WP_091916052.1

38. B-galactosidase, EC 3.2.1.23
   H2O + Lactose => D-Galactose + D-Glucose  (periplasm)
   Genes: WP_091915312.1

39. Lyxose isomerase, EC 5.3.1.-
   L-Lyxose => L-Xylulose  (cytosol)
   Genes: WP_091900954.1

40. L-xylulokinase, EC 2.7.1.53
   ATP + L-Xylulose => ADP + H+ + L-Xylulose 5-phosphate  (cytosol)

41. L-xylulose 5-phosphate 3-epimerase, EC 5.1.3.22
   L-Xylulose 5-phosphate => L-Ribulose 5-phosphate  (cytosol)
   Genes: WP_091899252.1

42. D-mannonate hydrolyase, EC 4.2.1.8
   D-Mannonate => 2-Dehydro-3-deoxy-D-gluconate + H2O  (cytosol)
   Genes: WP_091914475.1

43. Phenylacetate-CoA ligase, EC 6.2.1.30
   ATP + CoA + Phenylacetic acid => AMP + Phenylacetyl-CoA + Diphosphate  (cytosol)
   Genes: WP_091915951.1

44. Phosphoglycolate phosphatase, EC 3.1.3.18
   2-Phosphoglycolate + H2O => Glycolate + Phosphate  (cytosol)
   Genes: WP_091914612.1 or WP_091916478.1

45. Phosphomannomutase, EC 5.4.2.8
   D-Mannose 1-phosphate <=> D-Mannose 6-phosphate  (cytosol)
   Genes: WP_091899423.1 or WP_091914869.1

46. Mannose 6-phosphate phosphatase
   H2O + D-Mannose 6-phosphate => D-Mannose + Phosphate  (cytosol)
   Genes: WP_091917091.1

47. Hexokinase (D-mannose:ATP), EC 2.7.1.7
   ATP + D-Mannose => ADP + H+ + D-Mannose 6-phosphate  (cytosol)

48. Pyruvate synthase
   2-Oxobutanoate + CoA + Ferredoxin (oxidized form 4:2) <=> CO2 + H+ + Propanoyl-CoA + Ferredoxin (reduced form 4:2)  (cytosol)
   Genes: WP_036911182.1 and WP_091900444.1 and WP_091900445.1 and WP_091900446.1

49. 4-methyl-2-oxopentaoate dehydrogenase (ferredoxin)
   4-Methyl-2-oxopentanoate + CoA + Ferredoxin (oxidized form 4:2) <=> CO2 + H+ + Isovaleryl-CoA + Ferredoxin (reduced form 4:2)  (cytosol)
   Genes: WP_036911182.1 and WP_091900444.1 and WP_091900445.1 and WP_091900446.1

50. 3-methyl-2-oxobutanoate dehydrogenase (ferredoxin)
   3-Methyl-2-oxobutanoate + CoA + Ferredoxin (oxidized form 4:2) <=> CO2 + H+ + Isobutyryl-CoA + Ferredoxin (reduced form 4:2)  (cytosol)
   Genes: WP_036911182.1 and WP_091900444.1 and WP_091900445.1 and WP_091900446.1

51. 3-methyl-2-oxopentanoate dehydrogenase (ferredoxin)
   (S)-3-Methyl-2-oxopentanoate + CoA + Ferredoxin (oxidized form 4:2) <=> CO2 + H+ + 2-Methylbutanoyl-CoA + Ferredoxin (reduced form 4:2)  (cytosol)
   Genes: WP_036911182.1 and WP_091900444.1 and WP_091900445.1 and WP_091900446.1

52. Propanoyl-CoA: succinate CoA-transferase, EC 2.8.3.1
   Propanoyl-CoA + Succinate => Propionate (n-C3:0) + Succinyl-CoA  (cytosol)
   Genes: WP_091916842.1

53. Propionate kinase, EC 2.7.2.15
   ADP + Propanoyl phosphate <=> ATP + Propionate (n-C3:0)  (cytosol)
   Genes: WP_091901925.1

54. Methylmalonyl-CoA mutase
   Succinyl-CoA => (S)-Methylmalonyl-CoA  (cytosol)
   Genes: WP_091899789.1

55. Methylmalonyl-CoA decarboxylase, EC 4.1.1.9
   H+ + (S)-Methylmalonyl-CoA => CO2 + Propanoyl-CoA  (cytosol)

56. Phosphate acetyltransferase, EC 2.3.1.8
   Phosphate + Propanoyl-CoA => CoA + Propanoyl phosphate  (cytosol)
   Genes: WP_091901923.1

57. Methylmalonyl-CoA epimerase, EC 5.1.99.1
   (R)-Methylmalonyl-CoA <=> (S)-Methylmalonyl-CoA  (cytosol)
   Genes: WP_091914436.1

58. Methylmalonyl-CoA mutase, EC 5.4.99.2
   Succinyl-CoA => (R)-Methylmalonyl-CoA  (cytosol)
   Genes: WP_091899789.1 or (WP_091899789.1 and WP_091914738.1)

59. Phosphopentomutase 2 (deoxyribose), EC 5.4.2.7
   2-Deoxy-D-ribose 1-phosphate <=> 2-Deoxy-D-ribose 5-phosphate  (cytosol)

60. Deoxyribose-phosphate aldolase, EC 4.1.2.4
   2-Deoxy-D-ribose 5-phosphate => Acetaldehyde + Glyceraldehyde 3-phosphate  (cytosol)
   Genes: WP_091915197.1

61. L-rhamnose isomerase, EC 5.3.1.14
   L-Rhamnose <=> L-Rhamnulose  (cytosol)
   Genes: WP_091900954.1

62. Rhamnulokinase, EC 2.7.1.5
   ATP + L-Rhamnulose => ADP + H+ + L-Rhamnulose 1-phosphate  (cytosol)
   Genes: WP_091915999.1

63. Sucrose hydrolyzing enzyme, EC 3.2.1.48
   H2O + Sucrose => D-Fructose + D-Glucose  (cytosol)

64. Xylose isomerase, EC 5.3.1.5
   D-Xylose <=> D-Xylulose  (cytosol)
   Genes: WP_091899670.1

65. Xylulokinase, EC 2.7.1.17
   ATP + D-Xylulose => ADP + H+ + D-Xylulose 5-phosphate  (cytosol)
   Genes: WP_091899671.1

66. Amylomaltase (maltotriose), EC 2.4.1.25
   Maltose + Maltotriose => D-Glucose + Maltotetraose  (cytosol)
   Genes: WP_091914614.1

67. Amylomaltase (maltotetraose), EC 2.4.1.25
   Maltose + Maltotetraose => D-Glucose + Maltopentaose  (cytosol)
   Genes: WP_091914614.1

68. Amylomaltase (maltopentaose), EC 2.4.1.25
   Maltose + Maltopentaose => D-Glucose + Maltohexaose  (cytosol)
   Genes: WP_091914614.1

69. Amylomaltase (maltohexaose), EC 2.4.1.25
   Maltose + Maltohexaose => D-Glucose + Maltoheptaose  (cytosol)
   Genes: WP_091914614.1

70. Maltodextrin glucosidase (maltoheptaose), EC 3.2.1.20
   H2O + Maltoheptaose => D-Glucose + Maltohexaose  (cytosol)
   Genes: WP_091916899.1

71. Maltodextrin glucosidase (maltohexaose), EC 3.2.1.20
   H2O + Maltohexaose => D-Glucose + Maltopentaose  (cytosol)
   Genes: WP_091916899.1

72. Maltodextrin glucosidase (maltopentaose), EC 3.2.1.74
   H2O + Maltopentaose => D-Glucose + Maltotetraose  (cytosol)
   Genes: WP_091916899.1

73. Maltodextrin glucosidase (maltotetraose)
   H2O + Maltotetraose => D-Glucose + Maltotriose  (cytosol)
   Genes: WP_091916874.1 or WP_091916899.1

74. Maltodextrin glucosidase (maltotriose), EC 3.2.1.20
   H2O + Maltotriose => D-Glucose + Maltose  (cytosol)
   Genes: WP_091916874.1 or WP_091916899.1

75. Ribose 5-phosphate phosphatase
   H2O + Alpha-D-Ribose 5-phosphate => Phosphate + D-Ribose  (cytosol)
   Genes: WP_091917091.1

76. Ribokinase, EC 2.7.1.15
   ATP + D-Ribose => ADP + H+ + Alpha-D-Ribose 5-phosphate  (cytosol)
   Genes: WP_091900187.1 or WP_091900197.1

Genes: WP_091901777.1, WP_091899778.1, WP_091915179.1, WP_091914178.1, WP_091914614.1, WP_091915210.1, WP_091899251.1, WP_091899317.1, WP_091901615.1, WP_091899331.1, WP_091915197.1, WP_091916623.1, WP_091917091.1, WP_091900906.1, WP_091900692.1, WP_091899255.1, WP_091915273.1, WP_091916899.1, WP_091914608.1, WP_091916898.1, WP_091899404.1, WP_091916953.1, WP_091914083.1, WP_091914580.1, WP_091914802.1, WP_091914809.1, WP_091915312.1, WP_091916052.1, WP_091900954.1, WP_091899667.1, WP_091899814.1, WP_091915698.1, WP_091914477.1, WP_091916874.1, WP_091914436.1, WP_091899789.1, WP_091914738.1, WP_091914475.1, WP_091915951.1, WP_091899438.1, WP_091914612.1, WP_091916478.1, WP_091899586.1, WP_091900908.1, WP_091915077.1, WP_091899423.1, WP_091914869.1, WP_036911182.1, WP_091900444.1, WP_091900445.1, WP_091900446.1, WP_091901925.1, WP_091916842.1, WP_091901923.1, WP_091900187.1, WP_091900197.1, WP_091914045.1, WP_091899252.1, WP_091915999.1, WP_091900958.1, WP_091914479.1, WP_091899357.1, WP_091901516.1, WP_091916474.1, WP_091916846.1, WP_091899670.1, WP_091899671.1

Subsystem: Alternate Carbon Metabolism